A KEGG organism pathway
Organism: Corynebacterium sanguinis (Prokaryotes > Bacteria > Actinomycetota > Corynebacterium)
Genes are placed on KEGG's reference pathway by orthology. The organism may not use every step.

Reaction sequence 1
Step 1: Acetyl-[acyl-carrier protein] + Malonyl-[acyl-carrier protein] => Acetoacetyl-[acp]. Acetyl-[acyl-carrier protein] + Malonyl-[acyl-carrier protein] <=> Acetoacetyl-[acp] + CO2 + Acyl-carrier protein (R04355, EC 2.3.1.-). Catalysed by fatty acid synthase, bacteria type: E3227_01635.
Step 2: Acetoacetyl-[acp] => (3R)-3-Hydroxybutanoyl-[acyl-carrier protein]. (3R)-3-Hydroxybutanoyl-[acyl-carrier protein] + NADP+ <=> Acetoacetyl-[acp] + NADPH + H+ (R04533, EC 1.1.1.100, 2.3.1.-). Catalysed by 3-oxoacyl-[acyl-carrier protein] reductase: E3227_07345; fatty acid synthase, bacteria type: E3227_01635.
Step 3: (3R)-3-Hydroxybutanoyl-[acyl-carrier protein] => But-2-enoyl-[acyl-carrier protein]. (3R)-3-Hydroxybutanoyl-[acyl-carrier protein] <=> But-2-enoyl-[acyl-carrier protein] + H2O (R04428, EC 2.3.1.-). Catalysed by fatty acid synthase, bacteria type: E3227_01635.
Step 4: But-2-enoyl-[acyl-carrier protein] => Butyryl-[acp]. Butyryl-[acp] + NAD+ <=> But-2-enoyl-[acyl-carrier protein] + NADH + H+ (R04429, EC 2.3.1.-). Catalysed by fatty acid synthase, bacteria type: E3227_01635.
Step 5: Butyryl-[acp] + Malonyl-[acyl-carrier protein] => 3-Oxohexanoyl-[acp]. Butyryl-[acp] + Malonyl-[acyl-carrier protein] <=> 3-Oxohexanoyl-[acp] + CO2 + Acyl-carrier protein (R04952, EC 2.3.1.-). Catalysed by fatty acid synthase, bacteria type: E3227_01635.
Step 6: 3-Oxohexanoyl-[acp] => (3R)-3-Hydroxyhexanoyl-[acyl-carrier protein]. (3R)-3-Hydroxyhexanoyl-[acyl-carrier protein] + NADP+ <=> 3-Oxohexanoyl-[acp] + NADPH + H+ (R04953, EC 1.1.1.100, 2.3.1.-). Catalysed by 3-oxoacyl-[acyl-carrier protein] reductase: E3227_07345; fatty acid synthase, bacteria type: E3227_01635.
Step 7: (3R)-3-Hydroxyhexanoyl-[acyl-carrier protein] => trans-Hex-2-enoyl-[acp]. (3R)-3-Hydroxyhexanoyl-[acyl-carrier protein] <=> trans-Hex-2-enoyl-[acp] + H2O (R04954, EC 2.3.1.-). Catalysed by fatty acid synthase, bacteria type: E3227_01635.
Step 8: trans-Hex-2-enoyl-[acp] => Hexanoyl-[acp]. Hexanoyl-[acp] + NAD+ <=> trans-Hex-2-enoyl-[acp] + NADH + H+ (R04955, EC 2.3.1.-). Catalysed by fatty acid synthase, bacteria type: E3227_01635.
Step 9: Hexanoyl-[acp] + Malonyl-[acyl-carrier protein] => 3-Oxooctanoyl-[acp]. Hexanoyl-[acp] + Malonyl-[acyl-carrier protein] <=> 3-Oxooctanoyl-[acp] + CO2 + Acyl-carrier protein (R04957, EC 2.3.1.-). Catalysed by fatty acid synthase, bacteria type: E3227_01635.
Step 10: 3-Oxooctanoyl-[acp] => (3R)-3-Hydroxyoctanoyl-[acyl-carrier protein]. (3R)-3-Hydroxyoctanoyl-[acyl-carrier protein] + NADP+ <=> 3-Oxooctanoyl-[acp] + NADPH + H+ (R04536, EC 1.1.1.100, 2.3.1.-). Catalysed by 3-oxoacyl-[acyl-carrier protein] reductase: E3227_07345; fatty acid synthase, bacteria type: E3227_01635.
Step 11: (3R)-3-Hydroxyoctanoyl-[acyl-carrier protein] => trans-Oct-2-enoyl-[acp]. (3R)-3-Hydroxyoctanoyl-[acyl-carrier protein] <=> trans-Oct-2-enoyl-[acp] + H2O (R04537, EC 2.3.1.-). Catalysed by fatty acid synthase, bacteria type: E3227_01635.
Step 12: trans-Oct-2-enoyl-[acp] => Octanoyl-[acp]. Octanoyl-[acp] + NAD+ <=> trans-Oct-2-enoyl-[acp] + NADH + H+ (R04958, EC 2.3.1.-). Catalysed by fatty acid synthase, bacteria type: E3227_01635.
Step 13: Octanoyl-[acp] + Malonyl-[acyl-carrier protein] => 3-Oxodecanoyl-[acp]. Octanoyl-[acp] + Malonyl-[acyl-carrier protein] <=> 3-Oxodecanoyl-[acp] + CO2 + Acyl-carrier protein (R04960, EC 2.3.1.-). Catalysed by fatty acid synthase, bacteria type: E3227_01635.
Step 14: 3-Oxodecanoyl-[acp] => (3R)-3-Hydroxydecanoyl-[acyl-carrier protein]. (3R)-3-Hydroxydecanoyl-[acyl-carrier protein] + NADP+ <=> 3-Oxodecanoyl-[acp] + NADPH (R04534, EC 1.1.1.100, 2.3.1.-). Catalysed by 3-oxoacyl-[acyl-carrier protein] reductase: E3227_07345; fatty acid synthase, bacteria type: E3227_01635.
Step 15: (3R)-3-Hydroxydecanoyl-[acyl-carrier protein] => trans-Dec-2-enoyl-[acp]. (3R)-3-Hydroxydecanoyl-[acyl-carrier protein] <=> trans-Dec-2-enoyl-[acp] + H2O (R04535, EC 2.3.1.-). Catalysed by fatty acid synthase, bacteria type: E3227_01635.
Step 16: trans-Dec-2-enoyl-[acp] => Decanoyl-[acp]. Decanoyl-[acp] + NAD+ <=> trans-Dec-2-enoyl-[acp] + NADH + H+ (R04961, EC 2.3.1.-). Catalysed by fatty acid synthase, bacteria type: E3227_01635.
Step 17: Decanoyl-[acp] + Malonyl-[acyl-carrier protein] => 3-Oxododecanoyl-[acp]. Decanoyl-[acp] + Malonyl-[acyl-carrier protein] <=> 3-Oxododecanoyl-[acp] + CO2 + Acyl-carrier protein (R04963, EC 2.3.1.-). Catalysed by fatty acid synthase, bacteria type: E3227_01635.
Step 18: 3-Oxododecanoyl-[acp] => (3R)-3-Hydroxydodecanoyl-[acyl-carrier protein]. (3R)-3-Hydroxydodecanoyl-[acyl-carrier protein] + NADP+ <=> 3-Oxododecanoyl-[acp] + NADPH + H+ (R04964, EC 1.1.1.100, 2.3.1.-). Catalysed by 3-oxoacyl-[acyl-carrier protein] reductase: E3227_07345; fatty acid synthase, bacteria type: E3227_01635.
Step 19: (3R)-3-Hydroxydodecanoyl-[acyl-carrier protein] => trans-Dodec-2-enoyl-[acp]. (3R)-3-Hydroxydodecanoyl-[acyl-carrier protein] <=> trans-Dodec-2-enoyl-[acp] + H2O (R04965, EC 2.3.1.-). Catalysed by fatty acid synthase, bacteria type: E3227_01635.
Step 20: trans-Dodec-2-enoyl-[acp] => Dodecanoyl-[acyl-carrier protein]. Dodecanoyl-[acyl-carrier protein] + NAD+ <=> trans-Dodec-2-enoyl-[acp] + NADH + H+ (R04724, EC 2.3.1.-). Catalysed by fatty acid synthase, bacteria type: E3227_01635.
Step 21: Dodecanoyl-[acyl-carrier protein] + Malonyl-[acyl-carrier protein] => 3-Oxotetradecanoyl-[acp]. Dodecanoyl-[acyl-carrier protein] + Malonyl-[acyl-carrier protein] <=> 3-Oxotetradecanoyl-[acp] + CO2 + Acyl-carrier protein (R04726, EC 2.3.1.-). Catalysed by fatty acid synthase, bacteria type: E3227_01635.
Step 22: 3-Oxotetradecanoyl-[acp] => (3R)-3-Hydroxytetradecanoyl-[acyl-carrier protein]. (3R)-3-Hydroxytetradecanoyl-[acyl-carrier protein] + NADP+ <=> 3-Oxotetradecanoyl-[acp] + NADPH + H+ (R04566, EC 1.1.1.100, 2.3.1.-). Catalysed by 3-oxoacyl-[acyl-carrier protein] reductase: E3227_07345; fatty acid synthase, bacteria type: E3227_01635.
Step 23: (3R)-3-Hydroxytetradecanoyl-[acyl-carrier protein] => trans-Tetradec-2-enoyl-[acp]. (3R)-3-Hydroxytetradecanoyl-[acyl-carrier protein] <=> trans-Tetradec-2-enoyl-[acp] + H2O (R04568, EC 2.3.1.-). Catalysed by fatty acid synthase, bacteria type: E3227_01635.
Step 24: trans-Tetradec-2-enoyl-[acp] => Tetradecanoyl-[acp]. Tetradecanoyl-[acp] + NAD+ <=> trans-Tetradec-2-enoyl-[acp] + NADH + H+ (R04966, EC 2.3.1.-). Catalysed by fatty acid synthase, bacteria type: E3227_01635.
Step 25: Tetradecanoyl-[acp] + Malonyl-[acyl-carrier protein] => 3-Oxohexadecanoyl-[acp]. Tetradecanoyl-[acp] + Malonyl-[acyl-carrier protein] <=> 3-Oxohexadecanoyl-[acp] + CO2 + Acyl-carrier protein (R04968, EC 2.3.1.-). Catalysed by fatty acid synthase, bacteria type: E3227_01635.
Step 26: 3-Oxohexadecanoyl-[acp] => (3R)-3-Hydroxypalmitoyl-[acyl-carrier protein]. (3R)-3-Hydroxypalmitoyl-[acyl-carrier protein] + NADP+ <=> 3-Oxohexadecanoyl-[acp] + NADPH + H+ (R04543, EC 1.1.1.100, 2.3.1.-). Catalysed by 3-oxoacyl-[acyl-carrier protein] reductase: E3227_07345; fatty acid synthase, bacteria type: E3227_01635.
Step 27: (3R)-3-Hydroxypalmitoyl-[acyl-carrier protein] => trans-Hexadec-2-enoyl-[acp]. (3R)-3-Hydroxypalmitoyl-[acyl-carrier protein] <=> trans-Hexadec-2-enoyl-[acp] + H2O (R04544, EC 2.3.1.-). Catalysed by fatty acid synthase, bacteria type: E3227_01635.
Step 28: trans-Hexadec-2-enoyl-[acp] => Hexadecanoyl-[acp]. Hexadecanoyl-[acp] + NAD+ <=> trans-Hexadec-2-enoyl-[acp] + NADH + H+ (R04969, EC 2.3.1.-). Catalysed by fatty acid synthase, bacteria type: E3227_01635.

Reaction sequence 2 (genes listed for only part of it)
Step 1: Palmitoyl-CoA => trans-Hexadec-2-enoyl-CoA. Palmitoyl-CoA + FAD <=> trans-Hexadec-2-enoyl-CoA + FADH2 (R01279, EC 1.3.3.6). Catalysed by acyl-CoA oxidase: E3227_07355.
Step 2: trans-Hexadec-2-enoyl-CoA <=> (S)-3-Hydroxyhexadecanoyl-CoA. (S)-3-Hydroxyhexadecanoyl-CoA <=> trans-Hexadec-2-enoyl-CoA + H2O (R04738, EC 4.2.1.17). Catalysed by enoyl-CoA hydratase: E3227_00370.
Step 3: (S)-3-Hydroxyhexadecanoyl-CoA <=> 3-Oxopalmitoyl-CoA. (S)-3-Hydroxyhexadecanoyl-CoA + NAD+ <=> 3-Oxopalmitoyl-CoA + NADH + H+ (R04737, EC 1.1.1.35). Catalysed by 3-hydroxyacyl-CoA dehydrogenase: E3227_06540.
Step 4: 3-Oxopalmitoyl-CoA <=> Tetradecanoyl-CoA + Acetyl-CoA. Reaction R03991. No gene is listed for this step.
Step 5: Tetradecanoyl-CoA => trans-Tetradec-2-enoyl-CoA. Tetradecanoyl-CoA + FAD <=> trans-Tetradec-2-enoyl-CoA + FADH2 (R03990, EC 1.3.3.6). Catalysed by acyl-CoA oxidase: E3227_07355.
Step 6: trans-Tetradec-2-enoyl-CoA <=> (S)-3-Hydroxytetradecanoyl-CoA. (S)-3-Hydroxytetradecanoyl-CoA <=> trans-Tetradec-2-enoyl-CoA + H2O (R04740, EC 4.2.1.17). Catalysed by enoyl-CoA hydratase: E3227_00370.
Step 7: (S)-3-Hydroxytetradecanoyl-CoA <=> 3-Oxotetradecanoyl-CoA. (S)-3-Hydroxytetradecanoyl-CoA + NAD+ <=> 3-Oxotetradecanoyl-CoA + NADH (R04739, EC 1.1.1.35). Catalysed by 3-hydroxyacyl-CoA dehydrogenase: E3227_06540.
Step 8: 3-Oxotetradecanoyl-CoA <=> Lauroyl-CoA + Acetyl-CoA. Reaction R03858. No gene is listed for this step.
Step 9: Lauroyl-CoA => 2-trans-Dodecenoyl-CoA. Lauroyl-CoA + FAD <=> 2-trans-Dodecenoyl-CoA + FADH2 (R03857, EC 1.3.3.6). Catalysed by acyl-CoA oxidase: E3227_07355.
Step 10: 2-trans-Dodecenoyl-CoA <=> (S)-3-Hydroxydodecanoyl-CoA. (S)-3-Hydroxydodecanoyl-CoA <=> 2-trans-Dodecenoyl-CoA + H2O (R04170, EC 4.2.1.17). Catalysed by enoyl-CoA hydratase: E3227_00370.
Step 11: (S)-3-Hydroxydodecanoyl-CoA <=> 3-Oxododecanoyl-CoA. (S)-3-Hydroxydodecanoyl-CoA + NAD+ <=> 3-Oxododecanoyl-CoA + NADH + H+ (R04741, EC 1.1.1.35). Catalysed by 3-hydroxyacyl-CoA dehydrogenase: E3227_06540.
Step 12: 3-Oxododecanoyl-CoA <=> Decanoyl-CoA + Acetyl-CoA. Reaction R04742. No gene is listed for this step.
Step 13: Decanoyl-CoA => trans-Dec-2-enoyl-CoA. Decanoyl-CoA + FAD <=> trans-Dec-2-enoyl-CoA + FADH2 (R04754, EC 1.3.3.6). Catalysed by acyl-CoA oxidase: E3227_07355.
Step 14: trans-Dec-2-enoyl-CoA <=> (S)-Hydroxydecanoyl-CoA. (S)-Hydroxydecanoyl-CoA <=> trans-Dec-2-enoyl-CoA + H2O (R04744, EC 4.2.1.17). Catalysed by enoyl-CoA hydratase: E3227_00370.
Step 15: (S)-Hydroxydecanoyl-CoA <=> 3-Oxodecanoyl-CoA. (S)-Hydroxydecanoyl-CoA + NAD+ <=> 3-Oxodecanoyl-CoA + NADH + H+ (R04743, EC 1.1.1.35). Catalysed by 3-hydroxyacyl-CoA dehydrogenase: E3227_06540.
Step 16: 3-Oxodecanoyl-CoA <=> Octanoyl-CoA + Acetyl-CoA. Reaction R03778. No gene is listed for this step.
Step 17: Octanoyl-CoA => trans-Oct-2-enoyl-CoA. Octanoyl-CoA + FAD <=> trans-Oct-2-enoyl-CoA + FADH2 (R03777, EC 1.3.3.6). Catalysed by acyl-CoA oxidase: E3227_07355.
Step 18: trans-Oct-2-enoyl-CoA <=> (S)-3-Hydroxyoctanoyl-CoA. (S)-3-Hydroxyoctanoyl-CoA <=> trans-Oct-2-enoyl-CoA + H2O (R04746, EC 4.2.1.17). Catalysed by enoyl-CoA hydratase: E3227_00370.
Step 19: (S)-3-Hydroxyoctanoyl-CoA <=> 3-Oxooctanoyl-CoA. (S)-3-Hydroxyoctanoyl-CoA + NAD+ <=> 3-Oxooctanoyl-CoA + NADH + H+ (R04745, EC 1.1.1.35). Catalysed by 3-hydroxyacyl-CoA dehydrogenase: E3227_06540.
Step 20: 3-Oxooctanoyl-CoA <=> Hexanoyl-CoA + Acetyl-CoA. Reaction R04747. No gene is listed for this step.
Step 21: Hexanoyl-CoA => trans-Hex-2-enoyl-CoA. Hexanoyl-CoA + FAD <=> trans-Hex-2-enoyl-CoA + FADH2 (R04751, EC 1.3.3.6). Catalysed by acyl-CoA oxidase: E3227_07355.
Step 22: trans-Hex-2-enoyl-CoA <=> (S)-Hydroxyhexanoyl-CoA. (S)-Hydroxyhexanoyl-CoA <=> trans-Hex-2-enoyl-CoA + H2O (R04749, EC 4.2.1.17). Catalysed by enoyl-CoA hydratase: E3227_00370.
Step 23: (S)-Hydroxyhexanoyl-CoA <=> 3-Oxohexanoyl-CoA. (S)-Hydroxyhexanoyl-CoA + NAD+ <=> 3-Oxohexanoyl-CoA + NADH + H+ (R04748, EC 1.1.1.35). Catalysed by 3-hydroxyacyl-CoA dehydrogenase: E3227_06540.
Step 24: 3-Oxohexanoyl-CoA <=> Butanoyl-CoA + Acetyl-CoA. Acetyl-CoA + Butanoyl-CoA <=> CoA + 3-Oxohexanoyl-CoA (R01177, EC 2.3.1.9). Catalysed by acetyl-CoA C-acetyltransferase: E3227_00375, E3227_06535, E3227_07350.
Step 25: Butanoyl-CoA <=> Crotonoyl-CoA. Butanoyl-CoA + FAD <=> FADH2 + Crotonoyl-CoA (R01175, EC 1.3.3.6). Catalysed by acyl-CoA oxidase: E3227_07355.
Step 26: Crotonoyl-CoA <=> (S)-3-Hydroxybutanoyl-CoA. (S)-3-Hydroxybutanoyl-CoA <=> Crotonoyl-CoA + H2O (R03026, EC 4.2.1.17). Catalysed by enoyl-CoA hydratase: E3227_00370.
Step 27: (S)-3-Hydroxybutanoyl-CoA <=> Acetoacetyl-CoA. (S)-3-Hydroxybutanoyl-CoA + NAD+ <=> Acetoacetyl-CoA + NADH + H+ (R01975, EC 1.1.1.35). Catalysed by 3-hydroxyacyl-CoA dehydrogenase: E3227_06540.
Step 28: Acetoacetyl-CoA <=> Acetyl-CoA. 2 Acetyl-CoA <=> CoA + Acetoacetyl-CoA (R00238, EC 2.3.1.9). Catalysed by acetyl-CoA C-acetyltransferase: E3227_00375, E3227_06535, E3227_07350.

Reaction sequence 3
Step 1: Acetyl-CoA => Malonyl-CoA. ATP + Acetyl-CoA + HCO3- <=> ADP + Orthophosphate + Malonyl-CoA (R00742, EC 6.4.1.2). Catalysed by acetyl-CoA/propionyl-CoA/long-chain acyl-CoA carboxylase, biotin carboxylase, biotin carboxyl carrier protein: E3227_01780.
Step 2: Malonyl-CoA => Malonyl-[acyl-carrier protein]. Malonyl-CoA + Acyl-carrier protein <=> CoA + Malonyl-[acyl-carrier protein] (R01626, EC 2.3.1.-). Catalysed by fatty acid synthase, bacteria type: E3227_01635.
Step 3: From the substrate of step 1: Acetyl-CoA => Acetyl-[acyl-carrier protein]. Acetyl-CoA + Acyl-carrier protein <=> CoA + Acetyl-[acyl-carrier protein] (R01624, EC 2.3.1.-). Catalysed by fatty acid synthase, bacteria type: E3227_01635.
Step 4: Acetyl-[acyl-carrier protein] + Malonyl-[acyl-carrier protein] => Acetoacetyl-[acp]. Reaction R04355 (E3227_01635), as in step 1 of reaction sequence 1.

Further reactions
* (6Z,9Z,12Z,15Z,18Z,21Z)-Tetracosahexaenoyl-CoA => (2E,6Z,9Z,12Z,15Z,18Z,21Z)-Tetracosaheptaenoyl-CoA. (6Z,9Z,12Z,15Z,18Z,21Z)-Tetracosahexaenoyl-CoA + Oxygen <=> (2E,6Z,9Z,12Z,15Z,18Z,21Z)-Tetracosaheptaenoyl-CoA + Hydrogen peroxide (R07934, EC 1.3.3.6). Catalysed by acyl-CoA oxidase: E3227_07355.
* (6Z,9Z,12Z,15Z,18Z)-Tetracosapentaenoyl-CoA => (2E,6Z,9Z,12Z,15Z,18Z)-Tetracosahexaenoyl-CoA. (6Z,9Z,12Z,15Z,18Z)-Tetracosapentaenoyl-CoA + Oxygen <=> (2E,6Z,9Z,12Z,15Z,18Z)-Tetracosahexaenoyl-CoA + Hydrogen peroxide (R07950, EC 1.3.3.6). Catalysed by acyl-CoA oxidase: E3227_07355.
* Hexadecanoic acid => Palmitoyl-CoA. ATP + Hexadecanoic acid + CoA <=> AMP + Palmitoyl-CoA + Diphosphate (R01280, EC 6.2.1.3). Catalysed by long-chain-fatty-acid---CoA ligase: E3227_02860, E3227_02865, E3227_02870, E3227_06925.
* Hexadecanoyl-[acp] => 3-Oxostearoyl-[acp]. Hexadecanoyl-[acp] + Malonyl-[acyl-carrier protein] <=> 3-Oxostearoyl-[acp] + Acyl-carrier protein + CO2 (R07762, EC 2.3.1.-). Catalysed by fatty acid synthase, bacteria type: E3227_01635.
* 3-Oxostearoyl-[acp] => (3R)-3-Hydroxyoctadecanoyl-[acyl-carrier protein]. 3-Oxostearoyl-[acp] + NADPH + H+ <=> (3R)-3-Hydroxyoctadecanoyl-[acyl-carrier protein] + NADP+ (R07763, EC 1.1.1.100, 2.3.1.-). Catalysed by 3-oxoacyl-[acyl-carrier protein] reductase: E3227_07345; fatty acid synthase, bacteria type: E3227_01635.
* (3R)-3-Hydroxyoctadecanoyl-[acyl-carrier protein] => (2E)-Octadecenoyl-[acp]. (3R)-3-Hydroxyoctadecanoyl-[acyl-carrier protein] <=> (2E)-Octadecenoyl-[acp] + H2O (R07764, EC 2.3.1.-). Catalysed by fatty acid synthase, bacteria type: E3227_01635.
* (2E)-Octadecenoyl-[acp] => Octadecanoyl-[acyl-carrier protein]. (2E)-Octadecenoyl-[acp] + NADH + H+ <=> Octadecanoyl-[acyl-carrier protein] + NAD+ (R07765, EC 2.3.1.-). Catalysed by fatty acid synthase, bacteria type: E3227_01635.
* Hexadecanoyl-[acp] => Palmitoyl-CoA. Hexadecanoyl-[acp] + CoA <=> Palmitoyl-CoA + Acyl-carrier protein (R10700, EC 2.3.1.-). Catalysed by fatty acid synthase, bacteria type: E3227_01635.

Name of this pathway: Fatty acid metabolism - Corynebacterium sanguinis
KEGG pathway csan01212
Class: Pathway map

Modules complete in this genome
* beta-Oxidation, acyl-CoA synthesis (M00086)
* Fatty acid biosynthesis, elongation (M00083)
